One subsystem of GCF_001424045 (apachecolab/GEM-Generation-Pipeline), a genome-scale metabolic model of an organism or community that the file does not name: 27 reactions and 29 genes.
The model file names no subsystems; reactions are grouped by the subsystem or pathway that their identifiers have in BiGG, VMH, KEGG or MetaCyc, so a group may be only a fragment of its pathway.

1. Adenylosuccinate synthase, EC 6.3.4.4
   L-Aspartate + GTP + IMP → N6-(1,2-Dicarboxyethyl)-AMP + GDP + 2 H+ + Phosphate  (cytosol)
   Genes: WP_062595757.1
   Rhea 15753, 15754; KEGG R01135; MetaNetX MNXR95495

2. Adenylsuccinate lyase, EC 4.3.2.2
   N6-(1,2-Dicarboxyethyl)-AMP ⇌ AMP + Fumarate  (cytosol)
   Genes: WP_062593028.1
   Rhea 16853, 16854; KEGG R01083; MetaNetX MNXR95493

3. Adenylosuccinate lyase, EC 4.3.2.2
   (S)-2-[5-Amino-1-(5-phospho-D-ribosyl)imidazole-4-carboxamido]succinate ⇌ 5-Amino-1-(5-Phospho-D-ribosyl)imidazole-4-carboxamide + Fumarate  (cytosol)
   Genes: WP_062593028.1
   Rhea 23920, 23921; KEGG R04559; MetaNetX MNXR108966

4. Phosphoribosylaminoimidazolecarboxamide formyltransferase, EC 2.1.2.3
   10-Formyltetrahydrofolate + 5-Amino-1-(5-Phospho-D-ribosyl)imidazole-4-carboxamide ⇌ 5-Formamido-1-(5-phospho-D-ribosyl)imidazole-4-carboxamide + 5,6,7,8-Tetrahydrofolate  (cytosol)
   Genes: WP_062593594.1
   Rhea 22192, 22193; KEGG R04560; MetaNetX MNXR95639

5. IMP cyclohydrolase, EC 2.1.2.3, 3.5.4.10
   H2O + IMP ⇌ 5-Formamido-1-(5-phospho-D-ribosyl)imidazole-4-carboxamide  (cytosol)
   Genes: WP_062593594.1
   Rhea 18445, 18446; KEGG R01127; MetaNetX MNXR100783

6. Phosphoribosylglycinamide formyltransferase, EC 2.1.2.2
   10-Formyltetrahydrofolate + N1-(5-Phospho-D-ribosyl)glycinamide ⇌ N2-Formyl-N1-(5-phospho-D-ribosyl)glycinamide + H+ + 5,6,7,8-Tetrahydrofolate  (cytosol)
   Genes: WP_062594885.1 or WP_062595634.1 or WP_082477156.1
   Rhea 15053, 15054; KEGG R04325; MetaNetX MNXR99623

7. Phosphoribosylformylglycinamidine synthase, EC 6.3.5.3
   ATP + N2-Formyl-N1-(5-phospho-D-ribosyl)glycinamide + L-Glutamine + H2O → ADP + 2-(Formamido)-N1-(5-phospho-D-ribosyl)acetamidine + L-Glutamate + 2 H+ + Phosphate  (cytosol)
   Genes: WP_062593007.1 or (WP_062593007.1 and WP_062593014.1 and WP_062593018.1)
   Rhea 17129, 17130; MetaNetX MNXR138721

8. Phosphoribosylaminoimidazole synthase, EC 6.3.3.1
   ATP + 2-(Formamido)-N1-(5-phospho-D-ribosyl)acetamidine → ADP + 5-amino-1-(5-phospho-D-ribosyl)imidazole + H+ + Phosphate  (cytosol)
   Genes: WP_062594885.1
   Rhea 23032, 23033; MetaNetX MNXR138720

9. Phosphoribosylaminoimidazole carboxylase, EC 6.3.4.18
   5-amino-1-(5-phospho-D-ribosyl)imidazole + ATP + Bicarbonate → 5-phosphoribosyl-5-carboxyaminoimidazole + ADP + H+ + Phosphate  (cytosol)
   Genes: WP_062595808.1
   Rhea 19317, 19318; MetaNetX MNXR95644

10. Phosphoribosylaminoimidazole carboxylase (mutase rxn), EC 5.4.99.18
   5-amino-1-(5-phospho-D-ribosyl)imidazole-4-carboxylate ⇌ 5-phosphoribosyl-5-carboxyaminoimidazole  (cytosol)
   Genes: WP_062596003.1
   Rhea 13193, 13194; KEGG R07405; MetaNetX MNXR95645

11. Fumarate dependent DHORD, EC 1.3.98.1
   (S)-Dihydroorotate + Fumarate → Orotate + Succinate  (cytosol)
   Genes: WP_062595157.1
   Rhea 30059, 30060; KEGG R01867; MetaNetX MNXR97425

12. Orotate phosphoribosyltransferase, EC 2.4.2.10
   Orotidine 5'-phosphate + Diphosphate ⇌ Orotate + 5-Phospho-alpha-D-ribose 1-diphosphate  (cytosol)
   Genes: WP_062595211.1
   Rhea 10380, 10381; KEGG R01870; MetaNetX MNXR102231

13. Glutamine phosphoribosyldiphosphate amidotransferase, EC 2.4.2.14
   L-Glutamine + H2O + 5-Phospho-alpha-D-ribose 1-diphosphate → L-Glutamate + Diphosphate + 5-Phospho-beta-D-ribosylamine  (cytosol)
   Genes: WP_200943882.1
   Rhea 14905, 14906; KEGG R01072; MetaNetX MNXR100287

14. Phosphoribosylglycinamide synthase, EC 6.3.4.13
   ATP + Glycine + 5-Phospho-beta-D-ribosylamine ⇌ ADP + N1-(5-Phospho-D-ribosyl)glycinamide + H+ + Phosphate  (cytosol)
   Genes: WP_062594594.1 or WP_062594885.1
   KEGG R04144; MetaNetX MNXR103139

15. GAR transformylase-T, EC 2.1.2.-
   ATP + Formate + N1-(5-Phospho-D-ribosyl)glycinamide → ADP + N2-Formyl-N1-(5-phospho-D-ribosyl)glycinamide + H+ + Phosphate  (cytosol)
   Genes: WP_062595634.1
   Rhea 24829, 24830; KEGG R06974; MetaNetX MNXR100042

16. Aspartate carbamoyltransferase, EC 2.1.3.2
   L-Aspartate + Carbamoyl phosphate → N-Carbamoyl-L-aspartate + H+ + Phosphate  (cytosol)
   Genes: WP_062596617.1
   Rhea 20013, 20014; KEGG R01397; MetaNetX MNXR96080

17. Dihydroorotase, EC 3.5.2.3
   (S)-Dihydroorotate + H2O ⇌ N-Carbamoyl-L-aspartate + H+  (cytosol)
   Genes: WP_062595212.1 or WP_062596618.1
   Rhea 24296, 24297; KEGG R01993; MetaNetX MNXR97428

18. CTP synthase (glutamine), EC 6.3.4.2
   ATP + L-Glutamine + H2O + UTP → ADP + CTP + L-Glutamate + 2 H+ + Phosphate  (cytosol)
   Genes: WP_062596525.1
   Rhea 26426, 26427; KEGG R00573; MetaNetX MNXR96945

19. Dihydoorotic acid dehydrogenase (quinone8)
   (S)-Dihydroorotate + Ubiquinone-8 → Orotate + Ubiquinol-8  (cytosol)
   Genes: WP_062595157.1
   Rhea 28687, 28688; MetaNetX MNXR97418

20. Dihydroorotic acid (menaquinone-8)
   (S)-Dihydroorotate + Menaquinone 8 → Menaquinol 8 + Orotate  (cytosol)
   Genes: WP_062595157.1
   Rhea 29199, 29200; MetaNetX MNXR97421

21. Dihydoorotic acid dehydrogenase  irreversible, EC 1.3.99.11
   (S)-Dihydroorotate + O2 → Hydrogen peroxide + Orotate  (cytosol)
   Genes: WP_062595157.1
   Rhea 15441, 15442; MetaNetX MNXR97426

22. IMP dehydrogenase, EC 1.1.1.205
   H2O + IMP + NAD+ → H+ + NADH + Xanthosine 5'-phosphate  (cytosol)
   Genes: WP_062594521.1
   Rhea 11708, 11709; KEGG R01130; MetaNetX MNXR100830

23. GMP synthase, EC 6.3.5.2
   ATP + Ammonium + Xanthosine 5'-phosphate → AMP + GMP + 2 H+ + Diphosphate  (cytosol)
   Genes: WP_062595311.1
   Rhea 18301, 18302; KEGG R01230; MetaNetX MNXR100383

24. GMP synthase, EC 6.3.5.2
   ATP + L-Glutamine + H2O + Xanthosine 5'-phosphate → AMP + L-Glutamate + GMP + 2 H+ + Diphosphate  (cytosol)
   Genes: WP_062595311.1 or WP_062595404.1
   Rhea 11680, 11681; KEGG R01231; MetaNetX MNXR100384

25. Orotidine-5'-phosphate decarboxylase, EC 4.1.1.23
   H+ + Orotidine 5'-phosphate → CO2 + UMP  (cytosol)
   Genes: WP_062595325.1
   Rhea 11596, 11597; KEGG R00965; MetaNetX MNXR102190

26. Phosphoribosylaminoimidazolesuccinocarboxamide synthase, EC 6.3.2.6
   5-amino-1-(5-phospho-D-ribosyl)imidazole-4-carboxylate + L-Aspartate + ATP → (S)-2-[5-Amino-1-(5-phospho-D-ribosyl)imidazole-4-carboxamido]succinate + ADP + H+ + Phosphate  (cytosol)
   Genes: WP_062593020.1 or WP_062593460.1
   Rhea 22628, 22629; KEGG R04591; MetaNetX MNXR108987

27. YUMP synthetase
   Alpha-D-Ribose 5-phosphate + Uracil ⇌ H2O + Pseudouridine 5 phosphate  (cytosol)
   Genes: WP_062592964.1 or WP_062595402.1 or (WP_062595721.1 and WP_156468105.1)
   MetaNetX MNXR103310

Subsystem: Purine and Pyrimidine Biosynthesis